1415775.6 (emmamglass/Bacterial_Pathogens_GENRE_Database): Taurine and hypotaurine metabolism
Organism: Clostridium baratii str. Sullivan
4 reactions and 8 genes.
The model file names no subsystems; reactions are grouped by the subsystem or pathway that their identifiers have in BiGG, VMH, KEGG or MetaCyc, so a group may be only a fragment of its pathway.
Gene identifiers with a prefix, such as cdrk:B9W14_22515, appear to be sequence matches in KEGG and can belong to other species.

1. Acetyl-Coa:Phosphate Acetyltransferase (rxn34298_c), EC 2.3.1.8
   Phosphate + Acetyl-CoA ⇌ Acetylphosphate + CoA  (cytosol)
   Genes: cdrk:B9W14_22515 or rtg:NCTC13098_06494 or cbv:U729_2826

2. Acetate Kinase (Ec:2.7.2.1) (rxn34299_c), EC 2.7.2.15
   ATP + Acetate ⇌ ADP + Acetylphosphate  (cytosol)
   Genes: cbv:U729_2825 or cbv:U729_262

3. 3-Sulfino-L-alanine carboxy-lyase (rxn01784_c), EC 4.1.1.15, 4.1.1.29
   H+ + 3-Sulfinoalanine → Hypotaurine + CO2  (cytosol)
   Genes: cbv:U729_925 or cbv:U729_927 or vni:VIBNI_A2557

4. 3-Sulfo-L-Alanine Carboxy-Lyase (Taurine-Forming) (rxn01231_c), EC 4.1.1.-, 4.1.1.15, 4.1.1.29
   L-Cysteate + H+ → Taurine + CO2  (cytosol)
   Genes: cbv:U729_925 or cbv:U729_927 or vni:VIBNI_A2557

Genes: cdrk:B9W14_22515, rtg:NCTC13098_06494, cbv:U729_2826, cbv:U729_2825, cbv:U729_262, cbv:U729_925, cbv:U729_927, vni:VIBNI_A2557